# Cardiolipin Biosynthesis CL(i-12:0/a-21:0/a-13:0/i-16:0)[rac] (SMP0423979)

Organism: Mus musculus
Category: Metabolite Pathway / Metabolic

## Description
Cardiolipin (CL) is an important component of the inner mitochondrial membrane where it constitutes about 20% of the total lipid composition. It is essential for the optimal function of numerous enzymes that are involved in mitochondrial energy metabolism (Wikipedia). Cardiolipin biosynthesis occurs mainly in the mitochondria, but there also exists an alternative synthesis route for CDP-diacylglycerol that takes place in the endoplasmic reticulum. This second route may supplement this pathway. All membrane-localized enzymes are coloured dark green in the image. First, dihydroxyacetone phosphate (or glycerone phosphate) from glycolysis is used by the cytosolic enzyme glycerol-3-phosphate dehydrogenase [NAD(+)] to synthesize sn-glycerol 3-phosphate. Second, the mitochondrial outer membrane enzyme glycerol-3-phosphate acyltransferase esterifies an acyl-group to the sn-1 position of sn-glycerol 3-phosphate to form 1-acyl-sn-glycerol 3-phosphate (lysophosphatidic acid or LPA). Third, the enzyme 1-acyl-sn-glycerol-3-phosphate acyltransferase converts LPA into phosphatidic acid (PA or 1,2-diacyl-sn-glycerol 3-phosphate) by esterifying an acyl-group to the sn-2 position of the glycerol backbone. PA is then transferred to the inner mitochondrial membrane to continue cardiolipin synthesis. Fourth, magnesium-dependent phosphatidate cytidylyltransferase catalyzes the conversion of PA into CDP-diacylglycerol. Fifth, CDP-diacylglycerol--glycerol-3-phosphate 3-phosphatidyltransferase synthesizes phosphatidylglycerophosphate (PGP). Sixth, phosphatidylglycerophosphatase and protein-tyrosine phosphatase dephosphorylates PGP to form phosphatidylglycerol (PG). Last, cardiolipin synthase catalyzes the synthesis of cardiolipin by transferring a phosphatidyl group from a second CDP-diacylglycerol to PG. It requires a divalent metal cation cofactor.

## Reactions among these elements
1. Dihydroxyacetone phosphate + NADH => Glycerol 3-phosphate + NAD; catalyst: Glycerol-3-phosphate dehydrogenase [NAD(+)], cytoplasmic (Gpd1)
2. Isododecanoyl-CoA + Glycerol 3-phosphate => Coenzyme A + LysoPA(i-12:0/0:0); catalyst: Glycerol-3-phosphate acyltransferase
3. LysoPA(i-12:0/0:0) + Anteisoheneicosanoyl-CoA => PA(i-12:0/a-21:0) + Coenzyme A; catalyst: 1-Acyl-sn-glycerol-3-phosphate acyltransferase epsilon
4. Cytidine triphosphate + PA(i-12:0/a-21:0) => Pyrophosphate + CDP-DG(i-12:0/a-21:0); catalyst: Phosphatidate cytidylyltransferase 2
5. CDP-DG(i-12:0/a-21:0) + Glycerol 3-phosphate => PGP(i-12:0/a-21:0) + Cytidine monophosphate; catalyst: CDP-diacylglycerol--glycerol-3-phosphate 3-phosphatidyltransferase, mitochondrial

## Proteins
Glycerol-3-phosphate dehydrogenase [NAD(+)], cytoplasmic (Gpd1, P13707); Glycerol-3-phosphate dehydrogenase [NAD(+)], cytoplasmic (Gpd1, Q5DTS5); 1-Acyl-sn-glycerol-3-phosphate acyltransferase epsilon (Agpat5, Q9D1E8); 1-acyl-sn-glycerol-3-phosphate acyltransferase epsilon (Agpat5, Q8CGN6); Phosphatidate cytidylyltransferase 2 (Cds2, Q99L43); Phosphatidate cytidylyltransferase 2 (Cds2, Q6NSU1); CDP-diacylglycerol--glycerol-3-phosphate 3-phosphatidyltransferase, mitochondrial (Pgs1, Q8BHF7); CDP-diacylglycerol--glycerol-3-phosphate 3-phosphatidyltransferase, mitochondrial (Pgs1, Q8R4R7); Phosphatidylglycerophosphatase and protein-tyrosine phosphatase 1 (Ptpmt1, Q66GT5); Phosphatidylglycerophosphatase and protein-tyrosine phosphatase 1 (Ptpmt1, Q9D622); Glycerol-3-phosphate acyltransferase; Cardiolipin synthase

## Genes in the diagram
Gpam, Crls1

## Metabolites
Anteisoheneicosanoyl-CoA; CDP-DG(a-13:0/i-16:0); CDP-DG(i-12:0/a-21:0); Coenzyme A; Cytidine monophosphate; Cytidine triphosphate; Dihydroxyacetone phosphate; Glycerol 3-phosphate; Hydrogen Ion; Isododecanoyl-CoA; LysoPA(i-12:0/0:0); NAD; NADH; PA(i-12:0/a-21:0); PG(16:0/16:0); PGP(i-12:0/a-21:0); Phosphate; Pyrophosphate; Water

## References
PMID 3027100, PMID 3755721, PMID 3015943, PMID 1721057, PMID 16682971, PMID 16141072